One subsystem of SA_300T_an (abzuniga22/gem3), a genome-scale metabolic model of an organism or community that the file does not name: 12 reactions and 11 genes.
The model file names no subsystems; reactions are grouped by the subsystem or pathway that their identifiers have in BiGG, VMH, KEGG or MetaCyc, so a group may be only a fragment of its pathway.

1. S-adenosylhomocysteine nucleosidase, EC 3.2.2.9
   H2O + S-Adenosyl-L-homocysteine => Adenine + S-Ribosyl-L-homocysteine  (cytosol)
   Genes: USA300HOU_1600

2. S-ribosylhomocysteine cleavage enzyme, EC 4.4.1.21
   S-Ribosyl-L-homocysteine => L-Homocysteine + 4,5-dihydroxy-2,3-pentanedione  (cytosol)

3. homocysteine S-methyltransferase, EC 2.1.1, 2.1.1.10
   L-Homocysteine + 5-Methyltetrahydropteroyltri-L-glutamate => L-Methionine + Tetrahydropteroyltri-L-glutamate  (cytosol)
   Genes: USA300HOU_0377

4. methionine adenosyltransferase, EC 2.5.1.6
   H2O + ATP + L-Methionine => S-Adenosyl-L-methionine + Phosphate + Diphosphate  (cytosol)
   Genes: USA300HOU_1777

5. L-methionine-S-oxide reductase, EC 1.8.4.13, 1.8.4.14
   H2O + Oxidized thioredoxin + L-Methionine => Reduced thioredoxin + L-Methionine Sulfoxide  (cytosol)
   Genes: USA300HOU_1361 or USA300HOU_1295 or USA300HOU_2660

6. methionine synthase, EC 2.1.1.13
   L-Homocysteine + 5-Methyltetrahydrofolate => H+ + 5,6,7,8-Tetrahydrofolate + L-Methionine  (cytosol)
   Genes: USA300HOU_0377 and USA300HOU_0378

7. 5-methyltetrahydropteroyltriglutamate-homocysteine S-methyltransferase, EC 2.1.1.14
   L-Homocysteine + 5-Methyltetrahydropteroyltri-L-glutamate => L-Methionine + Tetrahydropteroyltri-L-glutamate  (cytosol)
   Genes: USA300HOU_0377

8. O-succinylhomoserine lyase (elimination), reversible, EC 2.5.1.48, 4.2.99.9, 4.3.1
   H2O + O-Succinyl-L-homoserine => H+ + Ammonium + 2-Oxobutanoate + Succinate  (cytosol)
   Genes: USA300HOU_0380

9. homoserine O-trans-acetylase, EC 2.3.1.31
   Acetyl-CoA + L-Homoserine => Coenzyme A + O-Acetyl-L-homoserine  (cytosol)
   Genes: USA300HOU_0012

10. cystathionine b-lyase, EC 4.4.1.8
   H2O + L-Cystathionine => Ammonium + Pyruvate + L-Homocysteine  (cytosol)
   Genes: USA300HOU_0379

11. cystathionine g-lyase, EC 4.4.1.1
   H2O + L-Cystathionine => Ammonium + 2-Oxobutanoate + L-Cysteine  (cytosol)
   Genes: SA451516_496

12. O-succinylhomoserine lyase (L-cysteine), EC 2.5.1.48
   L-Cysteine + O-Succinyl-L-homoserine => H+ + L-Cystathionine + Succinate  (cytosol)
   Genes: USA300HOU_0380

Subsystem: Methionine Metabolism